# Cardiolipin Biosynthesis CL(14:0/22:6(4Z,7Z,10Z,13Z,16Z,19Z)/16:1(9Z)/22:6(4Z,7Z,10Z,13Z,16Z,19Z)) (SMP0221373, PW223066)

Organism: Homo sapiens
Category: Metabolite Pathway / Metabolic

## Reactions among these elements
1. Dihydroxyacetone phosphate + NADH => Glycerol 3-phosphate + NAD; catalyst: Glycerol-3-phosphate dehydrogenase [NAD(+)], cytoplasmic (GPD1)
2. CDP-DG(14:0/18:1(9Z)) + Glycerol 3-phosphate => PGP(14:0/18:1(9Z)) + Cytidine monophosphate; catalyst: CDP-diacylglycerol--glycerol-3-phosphate 3-phosphatidyltransferase, mitochondrial
3. Tetradecanoyl-CoA  + Glycerol 3-phosphate => Coenzyme A + LysoPA(14:0/0:0); catalyst: Glycerol-3-phosphate acyltransferase (GPAM), glycerol-3-phosphate acyltransferase
4. LysoPA(14:0/0:0) + Oleoyl-CoA => Coenzyme A + PA(14:0/18:1(9Z)); catalyst: 1-Acyl-sn-glycerol-3-phosphate acyltransferase epsilon

## Proteins
Glycerol-3-phosphate dehydrogenase [NAD(+)], cytoplasmic (GPD1, P21695); 1-Acyl-sn-glycerol-3-phosphate acyltransferase epsilon (AGPAT5, Q9NUQ2); Phosphatidate cytidylyltransferase 2 (CDS2, O95674); CDP-diacylglycerol--glycerol-3-phosphate 3-phosphatidyltransferase, mitochondrial (PGS1, Q32NB8); Phosphatidylglycerophosphatase and protein-tyrosine phosphatase 1 (PTPMT1, Q8WUK0); Cardiolipin synthase (CRLS1, Q9UJA2); Glycerol-3-phosphate acyltransferase

## Genes in the diagram
GPAM

## Metabolites
CDP-DG(14:0/18:1(9Z)); Coenzyme A; Cytidine monophosphate; Cytidine triphosphate; Dihydroxyacetone phosphate; Glycerol 3-phosphate; Hydrogen Ion; LysoPA(14:0/0:0); NAD; NADH; Oleoyl-CoA; PA(14:0/18:1(9Z)); PG(16:0/16:0); PGP(14:0/18:1(9Z)); Phosphate; Pyrophosphate; Tetradecanoyl-CoA ; Water

## Summary
Cardiolipin (CL) is an important component of the inner mitochondrial membrane where it constitutes about 20% of the total lipid composition. It is essential for the optimal function of numerous enzymes that are involved in mitochondrial energy metabolism (Wikipedia). Cardiolipin biosynthesis occurs mainly in the mitochondria, but there also exists an alternative synthesis route for CDP-diacylglycerol that takes place in the endoplasmic reticulum. This second route may supplement this pathway. All membrane-localized enzymes are coloured dark green in the image. First, dihydroxyacetone phosphate (or glycerone phosphate) from glycolysis is used by the cytosolic enzyme glycerol-3-phosphate dehydrogenase [NAD(+)] to synthesize sn-glycerol 3-phosphate. Second, the mitochondrial outer membrane enzyme glycerol-3-phosphate acyltransferase esterifies an acyl-group to the sn-1 position of sn-glycerol 3-phosphate to form 1-acyl-sn-glycerol 3-phosphate (lysophosphatidic acid or LPA). Third, the enzyme 1-acyl-sn-glycerol-3-phosphate acyltransferase converts LPA into phosphatidic acid (PA or 1,2-diacyl-sn-glycerol 3-phosphate) by esterifying an acyl-group to the sn-2 position of the glycerol backbone. PA is then transferred to the inner mitochondrial membrane to continue cardiolipin synthesis. Fourth, magnesium-dependent phosphatidate cytidylyltransferase catalyzes the conversion of PA into CDP-diacylglycerol. Fifth, CDP-diacylglycerol--glycerol-3-phosphate 3-phosphatidyltransferase synthesizes phosphatidylglycerophosphate (PGP). Sixth, phosphatidylglycerophosphatase and protein-tyrosine phosphatase dephosphorylates PGP to form phosphatidylglycerol (PG). Last, cardiolipin synthase catalyzes the synthesis of cardiolipin by transferring a phosphatidyl group from a second CDP-diacylglycerol to PG. It requires a divalent metal cation cofactor.

## References
PMID 16678169, PMID 21173190, PMID 22409430, PMID 18238778, PMID 24549054, PMID 7772607, PMID 14702039, PMID 17974005